One subsystem of 378_genome (pavan-kumar-s/community_modelling), a genome-scale metabolic model of an organism or community that the file does not name: 4 reactions and 3 genes.

reaction | equation | compartment | EC | gene rule | PMID
GDP-mannose 4,6-hydro-lyase (GDP-4-dehydro-6-deoxy-D-mannose-forming) | GDP-mannose → H2O + GDP-4-dehydro-D-rhamnose | cytosol | 4.2.1.47 | NODE_1_387560_388693 or NODE_3_183337_182324 | -
GDP-L-fucose:NADP+ 4-oxidoreductase (3,5-epimerizing) | NADP + GDP-L-fucose ⇌ H+ + NADPH + GDP-4-dehydro-D-rhamnose | cytosol | 1.1.1.271 | NODE_1_386470_387519 | -
rxn04865 | GDP-4-dehydro-D-rhamnose ⇌ GDP-4-keto-6-L-deoxygalactose | cytosol | 1.1.1.271 | NODE_1_386470_387519 | -
rxn04866 | H+ + NADPH + GDP-4-keto-6-L-deoxygalactose ⇌ NADP + GDP-L-fucose | cytosol | 1.1.1.271 | NODE_1_386470_387519 | -

Subsystem: GDP-L-fucose biosynthesis I (from GDP-D-mannose)